ModelinRefCondition_hcys_L_c (bgoli/cbmpy-dev): Purine and Pyrimidine Biosynthesis
Organism: an organism or community that the file does not name
17 reactions.
The model file names no subsystems; reactions are grouped by the subsystem or pathway that their identifiers have in BiGG, VMH, KEGG or MetaCyc, so a group may be only a fragment of its pathway.

1. CTP synthase (glutamine), EC 6.3.4.2
   ATP + H2O + L-Glutamine + UTP → ADP + 2 H+ + Phosphate + L-Glutamate + CTP  (cytosol)

2. aspartate carbamoyltransferase, EC 2.1.3.2
   L-Aspartate + Carbamoyl phosphate → H+ + Phosphate + N-Carbamoyl-L-aspartate  (cytosol)

3. dihydroorotase, EC 3.5.2.3
   H2O + (S)-Dihydroorotate ⇌ H+ + N-Carbamoyl-L-aspartate  (cytosol)

4. adenylosuccinate lyase, EC 4.3.2.2
   (S)-2-[5-Amino-1-(5-phospho-D-ribosyl)imidazole-4-carboxamido]succinate ⇌ 5-Amino-1-(5-Phospho-D-ribosyl)imidazole-4-carboxamide + Fumarate  (cytosol)

5. phosphoribosylaminoimidazolecarboxamide formyltransferase, EC 2.1.2.3
   5-Amino-1-(5-Phospho-D-ribosyl)imidazole-4-carboxamide + 10-Formyltetrahydrofolate ⇌ 5-Formamido-1-(5-phospho-D-ribosyl)imidazole-4-carboxamide + 5,6,7,8-Tetrahydrofolate  (cytosol)

6. IMP cyclohydrolase, EC 2.1.2.3, 3.5.4.10
   H2O + IMP ⇌ 5-Formamido-1-(5-phospho-D-ribosyl)imidazole-4-carboxamide  (cytosol)

7. phosphoribosylglycinamide formyltransferase, EC 2.1.2.2
   10-Formyltetrahydrofolate + N1-(5-Phospho-D-ribosyl)glycinamide ⇌ H+ + 5,6,7,8-Tetrahydrofolate + N2-Formyl-N1-(5-phospho-D-ribosyl)glycinamide  (cytosol)

8. phosphoribosylformylglycinamidine synthase, EC 6.3.5.3
   ATP + H2O + L-Glutamine + N2-Formyl-N1-(5-phospho-D-ribosyl)glycinamide → ADP + H+ + Phosphate + L-Glutamate + 2-(Formamido)-N1-(5-phospho-D-ribosyl)acetamidine  (cytosol)

9. phosphoribosylaminoimidazole synthase, EC 6.3.3.1
   ATP + 2-(Formamido)-N1-(5-phospho-D-ribosyl)acetamidine → ADP + 2 H+ + Phosphate + 5-amino-1-(5-phospho-D-ribosyl)imidazole  (cytosol)

10. adenylsuccinate lyase, EC 4.3.2.2
   N6-(1,2-Dicarboxyethyl)-AMP ⇌ AMP + Fumarate  (cytosol)

11. IMP dehydrogenase, EC 1.1.1.205
   NAD+ + H2O + IMP → H+ + NADH + Xanthosine 5'-phosphate  (cytosol)

12. GMP synthase, EC 6.3.5.2
   ATP + Ammonium + Xanthosine 5'-phosphate → 2 H+ + Diphosphate + AMP + GMP  (cytosol)

13. GMP synthase, EC 6.3.5.2
   ATP + H2O + L-Glutamine + Xanthosine 5'-phosphate → 2 H+ + Diphosphate + L-Glutamate + AMP + GMP  (cytosol)

14. adenylosuccinate synthase, EC 6.3.4.4
   GTP + L-Aspartate + IMP → 2 H+ + Phosphate + N6-(1,2-Dicarboxyethyl)-AMP + GDP  (cytosol)

15. orotidine-5'-phosphate decarboxylase, EC 4.1.1.23
   H+ + Orotidine 5'-phosphate → CO2 + UMP  (cytosol)

16. orotate phosphoribosyltransferase, EC 2.4.2.10
   Diphosphate + Orotidine 5'-phosphate ⇌ 5-Phospho-alpha-D-ribose 1-diphosphate + Orotate  (cytosol)

17. glutamine phosphoribosyldiphosphate amidotransferase, EC 2.4.2.14
   H2O + L-Glutamine + 5-Phospho-alpha-D-ribose 1-diphosphate → Diphosphate + L-Glutamate + 5-Phospho-beta-D-ribosylamine  (cytosol)